# Phosphatidylethanolamine Biosynthesis PE(14:0/20:3(5Z,8Z,11Z)) (SMP0087474, PW088493)

Organism: Rattus norvegicus
Category: Metabolite Pathway / Metabolic
Propagated by homology from SMP0

## Summary
Phosphatidylethanolamines (PE) are a class of phospholipids that incorporate a phosphoric acid headgroup into a diacylglycerol backbone. They are the second most abundant phospholipid in eukaryotic cell membranes, and contrary to phosphatidylcholine, it is concentrated with phosphatidylserine in the cell membrane's inner leaflet. In the visualization, all enzymes that are dark green in colour are membrane-localized. The first pathway synthesizes phosphatidylethanolamine from ethanolamine via the Kennedy pathway. First, the cytosol-localized enzyme choline/ethanolamine kinase catalyzes the conversion of choline into phosphocholine. Second, choline-phosphate cytidylyltransferase, localized to the endoplasmic reticulum membrane, catalyzes the conversion of phosphocholine to CDP-choline. Last, choline/ethanolaminephosphotransferase catalyzes phosphatidylcholine biosynthesis from CDP-choline. It requires either magnesium or manganese ions as cofactors. Phosphatidylethanolamine is also synthesized from phosphatidylserine at the mitochondrial inner membrane by phosphatidylserine decarboxylase. Phosphatidylserine, itself, is synthesized using a base-exchange reaction with phosphatidylcholine. This reaction is catalyzed by phosphatidylserine synthase which is located in the endoplasmic reticulum membrane.

## Reactions
1. L-Serine + PC(14:0/20:3(5Z,8Z,11Z)) => PS(14:0/20:3(5Z,8Z,11Z)) + Choline; catalyst: Phosphatidylserine synthase 1 (Ptdss1); EC 2.7.8.-
2. Transport: PS(14:0/20:3(5Z,8Z,11Z)) [Endoplasmic Reticulum Membrane] => PS(14:0/20:3(5Z,8Z,11Z)) [Mitochondrial Inner Membrane]
3. PS(14:0/20:3(5Z,8Z,11Z)) => PE(14:0/20:3(5Z,8Z,11Z)) + Carbon dioxide; catalyst: Phosphatidylserine decarboxylase proenzyme, mitochondrial (Pisd)
4. Transport: PE(14:0/20:3(5Z,8Z,11Z)) [Endoplasmic Reticulum Membrane] => PE(14:0/20:3(5Z,8Z,11Z)) [Mitochondrial Inner Membrane]
5. Ethanolamine + Adenosine triphosphate => Adenosine diphosphate + Hydrogen Ion + O-Phosphoethanolamine; catalyst: Choline/ethanolamine kinase (Chka); EC 2.7.1.82
6. Cytidine triphosphate + O-Phosphoethanolamine => CDP-Ethanolamine + Pyrophosphate; catalyst: Ethanolamine-phosphate cytidylyltransferase (Pcyt2); EC 2.7.7.14
7. CDP-Ethanolamine + DG(14:0/20:3(5Z,8Z,11Z)/0:0) => Cytidine monophosphate + PE(14:0/20:3(5Z,8Z,11Z)); catalyst: Cholinephosphotransferase 1 (Chpt1)

## Linked pathways
Phosphatidylcholine Biosynthesis via PC(14:0/20:3(5Z,8Z,11Z))

## Proteins
Phosphatidylserine decarboxylase proenzyme, mitochondrial (Pisd, D3ZAW2); Phosphatidylserine synthase 1 (Ptdss1, Q5PQL5); Ethanolamine-phosphate cytidylyltransferase (Pcyt2, O88637); Choline kinase alpha (Chka, Q01134); Cholinephosphotransferase 1 (Chpt1, Q66H21)

## Metabolites
Adenosine diphosphate; Adenosine triphosphate; CDP-Ethanolamine; Carbon dioxide; Choline; Cytidine monophosphate; Cytidine triphosphate; DG(14:0/20:3(5Z,8Z,11Z)/0:0); Ethanolamine; Hydrogen Ion; L-Serine; O-Phosphoethanolamine; PC(14:0/20:3(5Z,8Z,11Z)); PE(14:0/20:3(5Z,8Z,11Z)); PS(14:0/20:3(5Z,8Z,11Z)); Pyrophosphate

## References
PMID 15057822, PMID 15632090, PMID 22673903, PMID 15489334, PMID 6862014, PMID 2618245